Pantothenate and CoA biosynthesis - Wolbachia endosymbiont of Ostrinia scapulalis
KEGG pathway wek00770
Organism: Wolbachia endosymbiont of Ostrinia scapulalis (Prokaryotes > Bacteria > Alphaproteobacteria > Wolbachia)
Derived from the reference map by orthology, which does not show that the pathway is active here.
Class: Metabolism > Metabolism of cofactors and vitamins

## Reactions
* Pantetheine 4'-phosphate <=> Dephospho-CoA. ATP + Pantetheine 4'-phosphate <=> Diphosphate + Dephospho-CoA (R03035, EC 2.7.7.3). Catalysed by pantetheine-phosphate adenylyltransferase: coaD (M1L26_000612).
* Dephospho-CoA => CoA. ATP + Dephospho-CoA <=> ADP + CoA (R00130, EC 2.7.1.24). Catalysed by dephospho-CoA kinase: coaE (M1L26_000485).
* CoA + Apo-[acyl-carrier protein] => Acyl-carrier protein + Adenosine 3',5'-bisphosphate. CoA + Apo-[acyl-carrier protein] <=> Adenosine 3',5'-bisphosphate + Acyl-carrier protein (R01625, EC 2.7.8.7). Catalysed by holo-[acyl-carrier protein] synthase: M1L26_000673.
